# Cardiolipin Biosynthesis CL(a-13:0/i-13:0/a-17:0/a-13:0)[rac] (SMP0433580)

Organism: Mus musculus
Category: Metabolite Pathway / Metabolic

## Description
Cardiolipin (CL) is an important component of the inner mitochondrial membrane where it constitutes about 20% of the total lipid composition. It is essential for the optimal function of numerous enzymes that are involved in mitochondrial energy metabolism (Wikipedia). Cardiolipin biosynthesis occurs mainly in the mitochondria, but there also exists an alternative synthesis route for CDP-diacylglycerol that takes place in the endoplasmic reticulum. This second route may supplement this pathway. All membrane-localized enzymes are coloured dark green in the image. First, dihydroxyacetone phosphate (or glycerone phosphate) from glycolysis is used by the cytosolic enzyme glycerol-3-phosphate dehydrogenase [NAD(+)] to synthesize sn-glycerol 3-phosphate. Second, the mitochondrial outer membrane enzyme glycerol-3-phosphate acyltransferase esterifies an acyl-group to the sn-1 position of sn-glycerol 3-phosphate to form 1-acyl-sn-glycerol 3-phosphate (lysophosphatidic acid or LPA). Third, the enzyme 1-acyl-sn-glycerol-3-phosphate acyltransferase converts LPA into phosphatidic acid (PA or 1,2-diacyl-sn-glycerol 3-phosphate) by esterifying an acyl-group to the sn-2 position of the glycerol backbone. PA is then transferred to the inner mitochondrial membrane to continue cardiolipin synthesis. Fourth, magnesium-dependent phosphatidate cytidylyltransferase catalyzes the conversion of PA into CDP-diacylglycerol. Fifth, CDP-diacylglycerol--glycerol-3-phosphate 3-phosphatidyltransferase synthesizes phosphatidylglycerophosphate (PGP). Sixth, phosphatidylglycerophosphatase and protein-tyrosine phosphatase dephosphorylates PGP to form phosphatidylglycerol (PG). Last, cardiolipin synthase catalyzes the synthesis of cardiolipin by transferring a phosphatidyl group from a second CDP-diacylglycerol to PG. It requires a divalent metal cation cofactor.

## References
PMID 3027100, PMID 3755721, PMID 3015943, PMID 1721057, PMID 16682971, PMID 16141072